ModelinRefCondition_dscl (SystemsBioinformatics/cbmpy): Photosynthesis
Organism: an organism or community that the file does not name
11 reactions.
The model file names no subsystems; reactions are grouped by the subsystem or pathway that their identifiers have in BiGG, VMH, KEGG or MetaCyc, so a group may be only a fragment of its pathway.

1. Mehler reaction, EC 1.6.3.2
   H+ + 0.5 O2 + NADPH → H2O + NADP+  (cytosol)

2. photosystem I (ferrocytochrome)
   2 Ferrocytochrome c6 [thylakoid lumen] + 2 Oxidized ferredoxin [cytosol] + 2 Photon [cytosol] → 2 Ferricytochrome c6 [thylakoid lumen] + 2 Reduced ferredoxin [cytosol]

3. ferredoxin---NADP+ reductase, EC 1.18.1.2
   H+ + NADP+ + 2 Reduced ferredoxin ⇌ NADPH + 2 Oxidized ferredoxin  (cytosol)

4. photosystem I (plastocyanin)
   2 Plastocyanin(Cu+) [thylakoid lumen] + 2 Oxidized ferredoxin [cytosol] + 2 Photon [cytosol] → 2 Plastocyanin(Cu2+) [thylakoid lumen] + 2 Reduced ferredoxin [cytosol]

5. Cyclic Electron Flow
   2 H+ [cytosol] + Plastoquinone [thylakoid lumen] + 2 Reduced ferredoxin [cytosol] → Plastoquinol [thylakoid lumen] + 2 Oxidized ferredoxin [cytosol]

6. cytochrome oxidase bd (plastocianine-8_ 2 protons) (lumen)
   Plastoquinol + 0.5 O2 → Plastoquinone + H2O  (thylakoid lumen)

7. photosystem II
   2 H+ [cytosol] + Plastoquinone [thylakoid lumen] + H2O [thylakoid lumen] + 2 Photon [cytosol] → 2 H+ [thylakoid lumen] + Plastoquinol [thylakoid lumen] + 0.5 O2 [thylakoid lumen]

8. cytochrome b6/f complex
   2 H+ [cytosol] + Plastoquinol [thylakoid lumen] + 2 Plastocyanin(Cu2+) [thylakoid lumen] → 4 H+ [thylakoid lumen] + Plastoquinone [thylakoid lumen] + 2 Plastocyanin(Cu+) [thylakoid lumen]

9. cytochrome c oxidase, synechocystis (2 protons)
   4 H+ [cytosol] + 2 Plastocyanin(Cu+) [thylakoid lumen] + 0.5 O2 [thylakoid lumen] → 2 H+ [thylakoid lumen] + 2 Plastocyanin(Cu2+) [thylakoid lumen] + H2O [thylakoid lumen]

10. cytochrome b6/f complex
   2 H+ [cytosol] + 2 Ferricytochrome c6 [thylakoid lumen] + Plastoquinol [thylakoid lumen] → 4 H+ [thylakoid lumen] + 2 Ferrocytochrome c6 [thylakoid lumen] + Plastoquinone [thylakoid lumen]

11. cytochrome c oxidase, synechocystis (2 protons)
   4 H+ [cytosol] + 2 Ferrocytochrome c6 [thylakoid lumen] + 0.5 O2 [thylakoid lumen] → 2 H+ [thylakoid lumen] + 2 Ferricytochrome c6 [thylakoid lumen] + H2O [thylakoid lumen]